One subsystem of ArabidopsisCoreModel (emilpaulitz/PCM), a genome-scale metabolic model of Arabidopsis thaliana: 6 reactions and 4 genes.

- [PR010401] Phytyl_diphosphate + Homogentisate => CO2 + Diphosphate, Pyrophosphate + 2-Methyl-6-phytylquinol in the chloroplast. phytyl-diphosphate:homogentisate phytyltransferase (decarboxylating) (EC 2.5.1.115), encoded by HPT1. KEGG R07500. Imported from aragem model, gpr from Uniprot
- Adenosylmethionine + 2-Methyl-6-phytylquinol <=> H+ + Adenosylhomocysteine + 2,3-Dimethyl-5-phytylquinol in the chloroplast. S-adenosyl-L-methionine:2-methyl-6-phytyl-1,4-benzoquinol C3-methyltransferase (EC 2.1.1.295), encoded by APG1. KEGG R07501.
- 2,3-Dimethyl-5-phytylquinol <=> gamma-Tocopherol in the chloroplast. gamma-tocopherol lyase (decyclizing) (EC 5.5.1.24), encoded by VTE1. KEGG R07502.
- Adenosylmethionine + gamma-Tocopherol => H+ + Adenosylhomocysteine + alpha-Tocopherol in the chloroplast. S-adenosyl-L-methionine:gamma-tocopherol 5-O-methyltransferase (EC 2.1.1.95), encoded by G-TMT. KEGG R07236. Imported from aragem model, gpr from Uniprot
- 2-Methyl-6-phytylquinol <=> delta-Tocopherol in the chloroplast. delta-tocopherol lyase (decyclizing) (EC 5.5.1.24), encoded by VTE1. KEGG R07503.
- Adenosylmethionine + delta-Tocopherol => H+ + Adenosylhomocysteine + beta-Tocopherol in the chloroplast. S-adenosyl-L-methionine:delta-tocopherol 5-O-methyltransferase (EC 2.1.1.95), encoded by G-TMT. KEGG R07504. Imported from aragem model, gpr from Uniprot

Subsystem: Ubiquinone and other terpenoid-quinone biosynthesis,MetaCyc:vitamin E biosynthesis (tocopherols)